One subsystem of SRR9206014.asm1 (Gibbons-Lab/2021_microbiome_course_data), a genome-scale metabolic model of an organism or community that the file does not name: 6 reactions and 6 genes.
The model file names no subsystems; reactions are grouped by the subsystem or pathway that their identifiers have in BiGG, VMH, KEGG or MetaCyc, so a group may be only a fragment of its pathway.

reaction | equation | compartment | EC | gene rule | PMID
Se-Adenosylselenohomocysteine hydrolase | H2O + Se-Adenosylselenohomocysteine => Adenosine + Selenohomocysteine | cytosol | 3.3.1.1 | k141_22_5 | -
Se-Adenosylselenohomocysteine hydrolase | H2O + Se-Adenosylselenohomocysteine <=> Adenosine + Selenohomocysteine | cytosol | 3.3.1.1 | k141_22_5 | -
Selenate adenylyltransferase | ATP + H+ + Selenate => Adenylylselenate + Diphosphate | cytosol | 2.7.7.4 | k141_10_36 or (k141_10_37 and k141_10_38) | -
Adenylyl-selenate kinase | Adenylylselenate + ATP => 3'-Phosphoadenylylselenate + ADP + H+ | cytosol | 2.7.1.25 | k141_10_36 or (k141_10_37 and k141_10_38) | -
O3-Acetyl-L-serine acetate-lyase (adding hydrogen sulfide), cytosol | O-Acetyl-L-serine + Selenide => Acetate + Selenocysteine | cytosol | 2.5.1.47 | k141_50_39 | -
Selenocysteine lyase (nadph) | Nicotinamide adenine dinucleotide phosphate - reduced + Selenocysteine => L-Alanine + Nicotinamide adenine dinucleotide phosphate + Selenide | cytosol | - | k141_23_413 | -

Genes: k141_50_39, k141_10_36, k141_10_37, k141_10_38, k141_22_5, k141_23_413

Subsystem: Selenoamino acid metabolism